Genome-scale model of Yarrowia lipolytica W29 (yhong075-sketch/iyali26_gem): Transport, ER
Organism: Yarrowia lipolytica
48 reactions.

- 1D-myo-inositol 1-phosphate [endoplasmic reticulum] ⇌ 1D-myo-inositol 1-phosphate [cytoplasm]. 1D-myo-inositol 1-phosphate transport, no gene assigned.
- ADP [cytoplasm] ⇌ ADP [endoplasmic reticulum]. ADP transport, no gene assigned.
- ATP [cytoplasm] ⇌ ATP [endoplasmic reticulum]. ATP transport, no gene assigned.
- carbon dioxide [cytoplasm] ⇌ carbon dioxide [endoplasmic reticulum]. CO2 transport, no gene assigned.
- coenzyme A [cytoplasm] ⇌ coenzyme A [endoplasmic reticulum]. coenzyme A transport, no gene assigned.
- dolichyl phosphate [cytoplasm] ⇌ dolichyl phosphate [endoplasmic reticulum]. dolichol phosphate transport, no gene assigned.
- ergosta-5,7,22,24(28)-tetraen-3beta-ol [cytoplasm] ⇌ ergosta-5,7,22,24(28)-tetraen-3beta-ol [endoplasmic reticulum]. ergosta-5,6,22,24,(28)-tetraen-3beta-ol transport, no gene assigned.
- ergosterol [endoplasmic reticulum] ⇌ ergosterol [cytoplasm]. ergosterol transport, no gene assigned.
- hexacosanoyl-CoA [cytoplasm] ⇌ hexacosanoyl-CoA [endoplasmic reticulum]. hexacosanoyl-CoA transport, no gene assigned.
- L-serine [cytoplasm] ⇌ L-serine [endoplasmic reticulum]. L-serine transport, no gene assigned.
- mannan [cytoplasm] ⇌ mannan [endoplasmic reticulum]. mannan transport, no gene assigned.
- NADP(+)_C21H28N7O17P3 [cytoplasm] ⇌ NADP(+)_C21H28N7O17P3 [endoplasmic reticulum]. NADP(+) transport, no gene assigned.
- NADPH [cytoplasm] ⇌ NADPH [endoplasmic reticulum]. NADPH transport, no gene assigned.
- oxygen [cytoplasm] ⇌ oxygen [endoplasmic reticulum]. O2 transport, no gene assigned.
- palmitoyl-CoA [cytoplasm] ⇌ palmitoyl-CoA [endoplasmic reticulum]. palmitoyl-CoA transport, no gene assigned.
- squalene [cytoplasm] ⇌ squalene [endoplasmic reticulum]. squalene transport, no gene assigned.
- (S)-2,3-epoxysqualene [endoplasmic reticulum] ⇌ (S)-2,3-epoxysqualene [cytoplasm]. squalene-2,3-epoxide transport, no gene assigned.
- tetracosanoyl-CoA [cytoplasm] ⇌ tetracosanoyl-CoA [endoplasmic reticulum]. tetracosanoyl-CoA transport, no gene assigned.
- H2O [cytoplasm] ⇌ H2O [endoplasmic reticulum]. water diffusion, no gene assigned.
- dolichyl D-mannosyl phosphate [endoplasmic reticulum] ⇌ Dolichyl phosphate D-mannose [cytoplasm]. Dolichyl phosphate D-mannose transport, no gene assigned.
- GDP-mannose [endoplasmic reticulum] ⇌ GDP-alpha-D-mannose [cytoplasm]. GDP-mannose transport, no gene assigned.
- GDP [cytoplasm] ⇌ GDP [endoplasmic reticulum] + 3 H+_p+1 [cytoplasm]. GDP transport, no gene assigned.
- H+_p+1 [cytoplasm] ⇌ H+_p+1 [endoplasmic reticulum]. H+ diffusion, no gene assigned.
- UMP [cytoplasm] ⇌ UMP [endoplasmic reticulum] + 2 H+_p+1 [cytoplasm]. UMP transport, no gene assigned.
- UDP [cytoplasm] ⇌ UDP [endoplasmic reticulum] + 3 H+_p+1 [cytoplasm]. UDP transport, no gene assigned.
- sphinganine_C18H39NO2 [endoplasmic reticulum] ⇌ Sphinganine [cytoplasm]. Sphinganine transport, no gene assigned.
- ceramide-1-(C26) [endoplasmic reticulum] ⇌ Ceramide-1 (Sphinganine:n-C26:0) [cytoplasm]. Ceramide-1 (Sphinganine:n-C26:0) transport, no gene assigned.
- ceramide-1-(C24) [endoplasmic reticulum] ⇌ Ceramide-1 (Sphinganine:n-C24:0) [cytoplasm]. Ceramide-1 (Sphinganine:n-C24:0) transport, no gene assigned.
- Phytosphingosine [cytoplasm] ⇌ phytosphingosine [endoplasmic reticulum]. Phytosphingosine transport, no gene assigned.
- ceramide-2-(C24) [endoplasmic reticulum] ⇌ Ceramide-2 (Phytosphingosine:n-C24:0) [cytoplasm]. Ceramide-2 (Phytosphingosine:n-C24:0) transport, no gene assigned.
- Ceramide-2 (Phytosphingosine:n-C26:0) [cytoplasm] ⇌ ceramide-2-(C26) [endoplasmic reticulum]. Ceramide-2 (Phytosphingosine:n-C26:0) transport, no gene assigned.
- acetyl-CoA [cytoplasm] ⇌ Acyl-coA [endoplasmic reticulum]. AC-CoA transport, no gene assigned.
- UDP-glucose [endoplasmic reticulum] ⇌ UDP-D-glucose [cytoplasm]. UDP-glucose transport, no gene assigned.
- phosphatidate [endosomal membrane] ⇌ phosphatidate [cytoplasm]. phosphatidate transport, no gene assigned.
- mannosylinositol phosphorylceramide A (C24) [endoplasmic reticulum] ⇌ mannosylinositol phosphorylceramide A (C24) [cytoplasm]. mannosylinositol phosphorylceramide A (C24)_C54H106NO16P transport, no gene assigned.
- mannosylinositol phosphorylceramide A (C26) [endoplasmic reticulum] ⇌ mannosylinositol phosphorylceramide A (C26) [cytoplasm]. mannosylinositol phosphorylceramide A (C26)_C56H110NO16P transport, no gene assigned.
- mannosylinositol phosphorylceramide B (C24) [endoplasmic reticulum] ⇌ mannosylinositol phosphorylceramide B (C24) [cytoplasm]. mannosylinositol phosphorylceramide B (C24)_C54H106NO17P transport, no gene assigned.
- mannosylinositol phosphorylceramide B (C26) [endoplasmic reticulum] ⇌ mannosylinositol phosphorylceramide B (C26) [cytoplasm]. mannosylinositol phosphorylceramide B (C26)_C56H110NO17P transport, no gene assigned.
- ceramide-3-(C24) [endoplasmic reticulum] ⇌ Ceramide-3 (Phytosphingosine:n-C24:0OH) [cytoplasm]. Ceramide-3 (Phytosphingosine:n-C24:0OH) trasnport, no gene assigned.
- mannosylinositol phosphorylceramide C (C24) [endoplasmic reticulum] ⇌ mannosylinositol phosphorylceramide C (C24) [cytoplasm]. mannosylinositol phosphorylceramide C (C24)_C54H106NO18P transport, no gene assigned.
- mannosylinositol phosphorylceramide C (C26) [endoplasmic reticulum] ⇌ mannosylinositol phosphorylceramide C (C26) [cytoplasm]. mannosylinositol phosphorylceramide C (C26)_C56H110NO18P transport, no gene assigned.
- ceramide-3-(C26) [endoplasmic reticulum] ⇌ Ceramide-3 (Phytosphingosine:n-C26:0OH) [cytoplasm]. Ceramide-3 (Phytosphingosine:n-C26:0OH)transport, no gene assigned.
- 1,2-Diacyl-sn-glycerol [endoplasmic reticulum] ⇌ 1,2-Diacyl-sn-glycerol [cytoplasm]. 1,2-Diacyl-sn-glycerol transport, no gene assigned.
- triglyceride [cytoplasm] ⇌ Triacylglycerol [endoplasmic reticulum]. Triacylglycerol transport, no gene assigned.
- Dolichyl diphosphate [cytoplasm] ⇌ Dolichyl diphosphate [endoplasmic reticulum]. Dolichyl diphosphate transport, no gene assigned.
- S Adenosyl L methionine [cytoplasm] ⇌ S-adenosyl-L-methionine_C15H22N6O5S [endosomal membrane]. S_Adenosyl_L_methionine transport, no gene assigned.
- S Adenosyl L homocysteine [cytoplasm] ⇌ S-adenosyl-L-homocysteine [endosomal membrane]. S_Adenosyl_L_homocysteine transport, no gene assigned.
- Dodecanoyl CoA n [cytoplasm] ⇌ lauroyl-CoA [endosomal membrane]. Dodecanoyl_CoA__n_C120CoA Transport, no gene assigned.